Pathway: Biosynthesis of cofactors - Marinobacter salinus (part 1 of 2)
KEGG pathway msq01240
Organism: Marinobacter salinus (Prokaryotes > Bacteria > other Gammaproteobacteria > Marinobacter)
The steps and any description are KEGG's general ones. This genome's genes are matched to them by orthology.
Class: Pathway map

[Heme biosynthesis, plants and bacteria, glutamate => heme (module M00121, complete in this genome)]
1. L-Glutamate => L-Glutamyl-tRNA(Glu). tRNA(Glu) + L-Glutamate + ATP <=> L-Glutamyl-tRNA(Glu) + Diphosphate + AMP (R05578, EC 6.1.1.17). Catalysed by glutamyl-tRNA synthetase: BKP64_03235.
2. L-Glutamyl-tRNA(Glu) => (S)-4-Amino-5-oxopentanoate. L-Glutamyl-tRNA(Glu) + NADPH + H+ <=> (S)-4-Amino-5-oxopentanoate + tRNA(Glu) + NADP+ (R04109, EC 1.2.1.70). Catalysed by glutamyl-tRNA reductase: BKP64_10660.
3. (S)-4-Amino-5-oxopentanoate => 5-Aminolevulinate. 5-Aminolevulinate <=> (S)-4-Amino-5-oxopentanoate (R02272, EC 5.4.3.8). Catalysed by glutamate-1-semialdehyde 2,1-aminomutase: BKP64_12640.
4. 5-Aminolevulinate => Porphobilinogen. 2 5-Aminolevulinate <=> Porphobilinogen + 2 H2O (R00036, EC 4.2.1.24). Catalysed by porphobilinogen synthase: BKP64_17015.
5. Porphobilinogen => Hydroxymethylbilane. 4 Porphobilinogen + H2O <=> Hydroxymethylbilane + 4 Ammonia (R00084, EC 2.5.1.61). Catalysed by hydroxymethylbilane synthase: BKP64_13155.
6. Hydroxymethylbilane => Uroporphyrinogen III. Hydroxymethylbilane <=> Uroporphyrinogen III + H2O (R03165, EC 4.2.1.75). Catalysed by uroporphyrinogen-III synthase: BKP64_13160.
7. Uroporphyrinogen III => Coproporphyrinogen III. Uroporphyrinogen III <=> Coproporphyrinogen III + 4 CO2 (R03197, EC 4.1.1.37). Catalysed by uroporphyrinogen decarboxylase: BKP64_11915.
8. Coproporphyrinogen III => Protoporphyrinogen IX. Coproporphyrinogen III + Oxygen <=> Protoporphyrinogen IX + 2 CO2 + 2 H2O (R03220, EC 1.3.3.3). Catalysed by coproporphyrinogen III oxidase: BKP64_15090. Alternatively: Coproporphyrinogen III + 2 S-Adenosyl-L-methionine <=> Protoporphyrinogen IX + 2 CO2 + 2 L-Methionine + 2 5'-Deoxyadenosine (R06895, EC 1.3.98.3). Catalysed by oxygen-independent coproporphyrinogen III oxidase: BKP64_18955.
9. Protoporphyrinogen IX => Protoporphyrin. Protoporphyrinogen IX + 3 Acceptor <=> Protoporphyrin + 3 Reduced acceptor (R12605, EC 1.3.99.-). Catalysed by protoporphyrinogen IX oxidase: BKP64_12625.
10. Protoporphyrin => Heme. Protoporphyrin + Fe2+ <=> Heme + 2 H+ (R00310, EC 4.98.1.1). Catalysed by protoporphyrin/coproporphyrin ferrochelatase: BKP64_05235.

[Ubiquinone biosynthesis, prokaryotes, chorismate (+ polyprenyl-PP) => ubiquinol (module M00117, complete in this genome)]
1. Chorismate <=> 4-Hydroxybenzoate. 4-Hydroxybenzoate + Pyruvate <=> Chorismate (R01302, EC 4.1.3.40). Catalysed by chorismate lyase: BKP64_16935.
2. 4-Hydroxybenzoate + all-trans-Polyprenyl diphosphate => 4-Hydroxy-3-polyprenylbenzoate. all-trans-Polyprenyl diphosphate + 4-Hydroxybenzoate <=> 4-Hydroxy-3-polyprenylbenzoate + Diphosphate (R05000, EC 2.5.1.39). Catalysed by 4-hydroxybenzoate polyprenyltransferase: BKP64_16930.
3. 4-Hydroxy-3-polyprenylbenzoate => 2-Polyprenylphenol. 2-Polyprenylphenol + CO2 <=> 4-Hydroxy-3-polyprenylbenzoate (R04985, EC 4.1.1.98). Catalysed by 4-hydroxy-3-polyprenylbenzoate decarboxylase: BKP64_13180; flavin prenyltransferase: BKP64_11265.
4. 2-Polyprenylphenol => 2-Polyprenyl-6-hydroxyphenol. 2-Polyprenylphenol + NADPH + H+ + Oxygen <=> 2-Polyprenyl-6-hydroxyphenol + NADP+ + H2O (R08768, EC 1.14.13.240). Catalysed by 2-polyprenylphenol 6-hydroxylase: BKP64_17700.
5. 2-Polyprenyl-6-hydroxyphenol => 2-Polyprenyl-6-methoxyphenol. 2-Polyprenyl-6-hydroxyphenol + S-Adenosyl-L-methionine <=> 2-Polyprenyl-6-methoxyphenol + S-Adenosyl-L-homocysteine (R08769, EC 2.1.1.222). Catalysed by 2-polyprenyl-6-hydroxyphenyl methylase / 3-demethylubiquinone-9 3-methyltransferase: BKP64_08330.
6. 2-Polyprenyl-6-methoxyphenol => 2-Methoxy-6-all-trans-polyprenyl-1,4-benzoquinol. 2-Polyprenyl-6-methoxyphenol + Oxygen <=> 2-Methoxy-6-all-trans-polyprenyl-1,4-benzoquinol + H2O (R12658, EC 1.14.13.-). Catalysed by 2-octaprenyl-6-methoxyphenol hydroxylase: BKP64_17695.
7. 2-Methoxy-6-all-trans-polyprenyl-1,4-benzoquinol => 5-Methoxy-2-methyl-3-(all-trans-polyprenyl)benzene-1,4-diol. S-Adenosyl-L-methionine + 2-Methoxy-6-all-trans-polyprenyl-1,4-benzoquinol <=> S-Adenosyl-L-homocysteine + 5-Methoxy-2-methyl-3-(all-trans-polyprenyl)benzene-1,4-diol (R09737, EC 2.1.1.201). Catalysed by demethylmenaquinone methyltransferase / 2-methoxy-6-polyprenyl-1,4-benzoquinol methylase: BKP64_17775.
8. 5-Methoxy-2-methyl-3-(all-trans-polyprenyl)benzene-1,4-diol => 3-Demethylubiquinol. 5-Methoxy-2-methyl-3-(all-trans-polyprenyl)benzene-1,4-diol + Reduced acceptor + Oxygen <=> 3-Demethylubiquinol + Acceptor + H2O (R12067, EC 1.14.99.60). Catalysed by 3-demethoxyubiquinol 3-hydroxylase: BKP64_16795.
9. 3-Demethylubiquinol => Ubiquinol. S-Adenosyl-L-methionine + 3-Demethylubiquinol <=> S-Adenosyl-L-homocysteine + Ubiquinol (R12657, EC 2.1.1.64). Catalysed by 2-polyprenyl-6-hydroxyphenyl methylase / 3-demethylubiquinone-9 3-methyltransferase: BKP64_08330.

[Ubiquinone biosynthesis, O2-independent, prokaryotes, chorismate (+ polyprenyl-PP) => ubiquinol (module M00989, complete in this genome)]
1. Chorismate <=> 4-Hydroxybenzoate. Reaction R01302 (BKP64_16935), as in step 1 of module M00117.
2. 4-Hydroxybenzoate + all-trans-Polyprenyl diphosphate => 4-Hydroxy-3-polyprenylbenzoate. Reaction R05000 (BKP64_16930), as in step 2 of module M00117.
3. 4-Hydroxy-3-polyprenylbenzoate => 2-Polyprenylphenol. Reaction R04985 (BKP64_13180, BKP64_11265), as in step 3 of module M00117.
4. 2-Polyprenylphenol => 2-Polyprenyl-6-hydroxyphenol. 2-Polyprenylphenol + Prephenate + Acceptor <=> 2-Polyprenyl-6-hydroxyphenol + Phenylpyruvate + CO2 + Reduced acceptor (R13439, EC 1.97.1.15). Catalysed by 2-(all-trans-polyprenyl)phenol 6-hydroxylase (prephenate) UbiU: BKP64_18960; 2-(all-trans-polyprenyl)phenol 6-hydroxylase (prephenate) UbiV: BKP64_18965.
5. 2-Polyprenyl-6-hydroxyphenol => 2-Polyprenyl-6-methoxyphenol. Reaction R08769 (BKP64_08330), as in step 5 of module M00117.
6. 2-Polyprenyl-6-methoxyphenol => 2-Methoxy-6-all-trans-polyprenyl-1,4-benzoquinol. 2-Polyprenyl-6-methoxyphenol + Prephenate + Acceptor <=> 2-Methoxy-6-all-trans-polyprenyl-1,4-benzoquinol + Phenylpyruvate + CO2 + Reduced acceptor (R13440, EC 1.97.1.15). Catalysed by 2-(all-trans-polyprenyl)phenol 6-hydroxylase (prephenate) UbiU: BKP64_18960; 2-(all-trans-polyprenyl)phenol 6-hydroxylase (prephenate) UbiV: BKP64_18965.
7. 2-Methoxy-6-all-trans-polyprenyl-1,4-benzoquinol => 5-Methoxy-2-methyl-3-(all-trans-polyprenyl)benzene-1,4-diol. Reaction R09737 (BKP64_17775), as in step 7 of module M00117.
8. 5-Methoxy-2-methyl-3-(all-trans-polyprenyl)benzene-1,4-diol => 3-Demethylubiquinol. 5-Methoxy-2-methyl-3-(all-trans-polyprenyl)benzene-1,4-diol + Prephenate + Acceptor <=> 3-Demethylubiquinol + Phenylpyruvate + CO2 + Reduced acceptor (R13441, EC 1.97.1.15). Catalysed by 2-(all-trans-polyprenyl)phenol 6-hydroxylase (prephenate) UbiU: BKP64_18960; 2-(all-trans-polyprenyl)phenol 6-hydroxylase (prephenate) UbiV: BKP64_18965.
9. 3-Demethylubiquinol => Ubiquinol. Reaction R12657 (BKP64_08330), as in step 9 of module M00117.

[Pyridoxal phosphate biosynthesis, erythrose-4P => pyridoxal-P (module M00124, complete in this genome)]
1. D-Erythrose 4-phosphate <=> 4-Phospho-D-erythronate. D-Erythrose 4-phosphate + NAD+ + H2O <=> 4-Phospho-D-erythronate + NADH + H+ (R01825, EC 1.2.1.72). Catalysed by D-erythrose 4-phosphate dehydrogenase: gapA (BKP64_00290).
2. 4-Phospho-D-erythronate <=> 2-Oxo-3-hydroxy-4-phosphobutanoate. 4-Phospho-D-erythronate + NAD+ <=> 2-Oxo-3-hydroxy-4-phosphobutanoate + NADH + H+ (R04210, EC 1.1.1.290). Catalysed by erythronate-4-phosphate dehydrogenase: BKP64_03915.
3. 2-Oxo-3-hydroxy-4-phosphobutanoate <=> O-Phospho-4-hydroxy-L-threonine. O-Phospho-4-hydroxy-L-threonine + 2-Oxoglutarate <=> 2-Oxo-3-hydroxy-4-phosphobutanoate + L-Glutamate (R05085, EC 2.6.1.52). Catalysed by phosphoserine aminotransferase: BKP64_07445.
4. O-Phospho-4-hydroxy-L-threonine => 2-Amino-3-oxo-4-phosphonooxybutyrate. O-Phospho-4-hydroxy-L-threonine + NAD+ <=> 2-Amino-3-oxo-4-phosphonooxybutyrate + NADH + H+ (R05681, EC 1.1.1.262). Catalysed by 4-hydroxythreonine-4-phosphate dehydrogenase: BKP64_17305.
5. 2-Amino-3-oxo-4-phosphonooxybutyrate => 3-Amino-2-oxopropyl phosphate. 2-Amino-3-oxo-4-phosphonooxybutyrate <=> 3-Amino-2-oxopropyl phosphate + CO2 (R07406, EC 1.1.1.262). Catalysed by 4-hydroxythreonine-4-phosphate dehydrogenase: BKP64_17305.
6. 3-Amino-2-oxopropyl phosphate => Pyridoxine phosphate. 3-Amino-2-oxopropyl phosphate + 1-Deoxy-D-xylulose 5-phosphate <=> Pyridoxine phosphate + Orthophosphate + 2 H2O (R05838, EC 2.6.99.2). Catalysed by pyridoxine 5-phosphate synthase: BKP64_10265.
7. Pyridoxine phosphate => Pyridoxal phosphate. Pyridoxine phosphate + Oxygen <=> Hydrogen peroxide + Pyridoxal phosphate (R00278, EC 1.4.3.5). Catalysed by pyridoxamine 5'-phosphate oxidase: BKP64_14545.

[Pyrimidine ribonucleotide biosynthesis, UMP => UDP/UTP,CDP/CTP (module M00052, complete in this genome)]
1. UMP <=> UDP. ATP + UMP <=> ADP + UDP (R00158, EC 2.7.4.22). Catalysed by uridylate kinase: BKP64_08580.
2. UDP <=> UTP. ATP + UDP <=> ADP + UTP (R00156, EC 2.7.4.6). Catalysed by nucleoside-diphosphate kinase: BKP64_06885.
3. UTP => CTP. ATP + UTP + Ammonia <=> ADP + Orthophosphate + CTP (R00571, EC 6.3.4.2). Catalysed by CTP synthase: BKP64_08095. Alternatively: ATP + UTP + L-Glutamine + H2O <=> ADP + Orthophosphate + CTP + L-Glutamate (R00573, EC 6.3.4.2). Catalysed by CTP synthase: BKP64_08095.
4. CTP <=> CDP. ATP + CDP <=> ADP + CTP (R00570, EC 2.7.4.6). Catalysed by nucleoside-diphosphate kinase: BKP64_06885.

[NAD biosynthesis, aspartate => quinolinate => NAD (module M00115, complete in this genome)]
1. L-Aspartate => Iminoaspartate. L-Aspartate + Oxygen <=> Iminoaspartate + Hydrogen peroxide (R00481, EC 1.4.3.16). Catalysed by L-aspartate oxidase: BKP64_10330.
2. Iminoaspartate => Quinolinate. Quinolinate + 2 H2O + Orthophosphate <=> Iminoaspartate + Glycerone phosphate (R04292, EC 2.5.1.72). Catalysed by quinolinate synthase: BKP64_04360.
3. Quinolinate => Nicotinate D-ribonucleotide. Nicotinate D-ribonucleotide + Diphosphate + CO2 <=> Quinolinate + 5-Phospho-alpha-D-ribose 1-diphosphate (R03348, EC 2.4.2.19). Catalysed by nicotinate-nucleotide pyrophosphorylase (carboxylating): BKP64_07930.
4. Nicotinate D-ribonucleotide => Deamino-NAD+. ATP + Nicotinate D-ribonucleotide <=> Diphosphate + Deamino-NAD+ (R03005, EC 2.7.7.18). Catalysed by nicotinate-nucleotide adenylyltransferase: BKP64_11335.
5. Deamino-NAD+ => NAD+. ATP + Deamino-NAD+ + L-Glutamine + H2O <=> AMP + Diphosphate + NAD+ + L-Glutamate (R00257, EC 6.3.5.1). Catalysed by NAD+ synthase (glutamine-hydrolysing): BKP64_11725.

[Coenzyme A biosynthesis, pantothenate => CoA (module M00120, complete in this genome)]
1. Pantothenate => D-4'-Phosphopantothenate. ATP + Pantothenate <=> ADP + D-4'-Phosphopantothenate (R03018, EC 2.7.1.33). Catalysed by type III pantothenate kinase: BKP64_12550.
2. D-4'-Phosphopantothenate => (R)-4'-Phosphopantothenoyl-L-cysteine. CTP + D-4'-Phosphopantothenate + L-Cysteine <=> CMP + Diphosphate + (R)-4'-Phosphopantothenoyl-L-cysteine (R04231, EC 6.3.2.5). Catalysed by phosphopantothenoylcysteine decarboxylase / phosphopantothenate---cysteine ligase: BKP64_17095.
3. (R)-4'-Phosphopantothenoyl-L-cysteine => Pantetheine 4'-phosphate. (R)-4'-Phosphopantothenoyl-L-cysteine <=> Pantetheine 4'-phosphate + CO2 (R03269, EC 4.1.1.36). Catalysed by phosphopantothenoylcysteine decarboxylase / phosphopantothenate---cysteine ligase: BKP64_17095.
4. Pantetheine 4'-phosphate => Dephospho-CoA. ATP + Pantetheine 4'-phosphate <=> Diphosphate + Dephospho-CoA (R03035, EC 2.7.7.3). Catalysed by pantetheine-phosphate adenylyltransferase: BKP64_17035.
5. Dephospho-CoA => CoA. ATP + Dephospho-CoA <=> ADP + CoA (R00130, EC 2.7.1.24). Catalysed by dephospho-CoA kinase: BKP64_02365.

[Biotin biosynthesis, pimeloyl-ACP/CoA => biotin (module M00123, complete in this genome)]
1. Pimeloyl-[acyl-carrier protein] => 8-Amino-7-oxononanoate. Pimeloyl-[acyl-carrier protein] + L-Alanine <=> 8-Amino-7-oxononanoate + Acyl-carrier protein + CO2 (R10124, EC 2.3.1.47). Catalysed by 8-amino-7-oxononanoate synthase: BKP64_02010.
2. New starting compound: Pimeloyl-CoA => 8-Amino-7-oxononanoate. Pimeloyl-CoA + L-Alanine <=> 8-Amino-7-oxononanoate + CoA + CO2 (R03210, EC 2.3.1.47). Catalysed by 8-amino-7-oxononanoate synthase: BKP64_02010.
3. 8-Amino-7-oxononanoate => 7,8-Diaminononanoate. S-Adenosyl-L-methionine + 8-Amino-7-oxononanoate <=> S-Adenosyl-4-methylthio-2-oxobutanoate + 7,8-Diaminononanoate (R03231, EC 2.6.1.62). Catalysed by adenosylmethionine---8-amino-7-oxononanoate aminotransferase: BKP64_00225.
4. 7,8-Diaminononanoate => Dethiobiotin. ATP + 7,8-Diaminononanoate + CO2 <=> ADP + Orthophosphate + Dethiobiotin (R03182, EC 6.3.3.3). Catalysed by dethiobiotin synthetase: BKP64_02020.
5. Dethiobiotin => Biotin. Dethiobiotin + Sulfur donor + 2 S-Adenosyl-L-methionine + 2 e- + 2 H+ <=> Biotin + 2 L-Methionine + 2 5'-Deoxyadenosine (R01078, EC 2.8.1.6). Catalysed by biotin synthase: BKP64_02005.

[Molybdenum cofactor biosynthesis, GTP => molybdenum cofactor (module M00880, complete in this genome)]
1. GTP => (8S)-3',8-Cyclo-7,8-dihydroguanosine 5'-triphosphate. GTP + S-Adenosyl-L-methionine + Reduced acceptor <=> (8S)-3',8-Cyclo-7,8-dihydroguanosine 5'-triphosphate + 5'-Deoxyadenosine + L-Methionine + Acceptor (R09394, EC 4.1.99.22). Catalysed by GTP 3',8-cyclase: BKP64_00115.
2. (8S)-3',8-Cyclo-7,8-dihydroguanosine 5'-triphosphate => Precursor Z. (8S)-3',8-Cyclo-7,8-dihydroguanosine 5'-triphosphate + H2O <=> Precursor Z + Diphosphate (R11372, EC 4.6.1.17). Catalysed by cyclic pyranopterin monophosphate synthase: BKP64_11450.
3. Precursor Z => Molybdopterin. Precursor Z + 2 Thiocarboxy-[sulfur-carrier protein] <=> Molybdopterin + 2 Sulfur-carrier protein (R09395, EC 2.8.1.12). Catalysed by molybdopterin synthase catalytic subunit: BKP64_13205.
4. Molybdopterin => Adenylated molybdopterin. ATP + Molybdopterin <=> Diphosphate + Adenylated molybdopterin (R09726, EC 2.7.7.75). Catalysed by molybdopterin adenylyltransferase: BKP64_13190.
5. Adenylated molybdopterin => Molybdoenzyme molybdenum cofactor. Adenylated molybdopterin + Molybdate <=> Molybdoenzyme molybdenum cofactor + AMP + H2O (R09735, EC 2.10.1.1). Catalysed by molybdopterin molybdotransferase: BKP64_13195, BKP64_13410.

[Adenine ribonucleotide biosynthesis, IMP => ADP,ATP (module M00049, complete in this genome)]
1. IMP => N6-(1,2-Dicarboxyethyl)-AMP. GTP + IMP + L-Aspartate <=> GDP + Orthophosphate + N6-(1,2-Dicarboxyethyl)-AMP (R01135, EC 6.3.4.4). Catalysed by adenylosuccinate synthase: BKP64_01970.
2. N6-(1,2-Dicarboxyethyl)-AMP => AMP. N6-(1,2-Dicarboxyethyl)-AMP <=> Fumarate + AMP (R01083, EC 4.3.2.2). Catalysed by adenylosuccinate lyase: BKP64_03970.
3. AMP => ADP. ATP + AMP <=> 2 ADP (R00127, EC 2.7.4.3). Catalysed by adenylate kinase: BKP64_10215.
4. ADP => ATP. ATP + NDP <=> ADP + Nucleoside triphosphate (R00331, EC 2.7.4.6). Catalysed by nucleoside-diphosphate kinase: BKP64_06885.

[Lipoic acid biosynthesis, plants and bacteria, octanoyl-ACP => dihydrolipoyl-E2/H (module M00881, complete in this genome)]
1. Octanoyl-[acp] => [Lipoyl-carrier protein E2]-N6-octanoyl-L-lysine. Octanoyl-[acp] + Lipoyl-carrier protein E2 <=> [Lipoyl-carrier protein E2]-N6-octanoyl-L-lysine + Acyl-carrier protein (R12427, EC 2.3.1.181). Catalysed by lipoyl(octanoyl) transferase: BKP64_11295.
2. [Lipoyl-carrier protein E2]-N6-octanoyl-L-lysine => Enzyme N6-(dihydrolipoyl)lysine. [Lipoyl-carrier protein E2]-N6-octanoyl-L-lysine + [Fe-S] cluster scaffold protein carrying a [4Fe-4S]2+ cluster + 2 S-Adenosyl-L-methionine + 2 Reduced [2Fe-2S] ferredoxin + 8 H+ <=> Enzyme N6-(dihydrolipoyl)lysine + [Fe-S] cluster scaffold protein + 2 Hydrogen sulfide + 4 Fe2+ + 2 L-Methionine + 2 5'-Deoxyadenosine + 2 Oxidized [2Fe-2S] ferredoxin (R12423, EC 2.8.1.8). Catalysed by lipoyl synthase: BKP64_11135.
3. From the substrate of step 1: Octanoyl-[acp] => [Glycine cleavage system H]-N6-octanoyl-L-lysine. Octanoyl-[acp] + Glycine cleavage system H <=> [Glycine cleavage system H]-N6-octanoyl-L-lysine + Acyl-carrier protein (R12428, EC 2.3.1.181). Catalysed by lipoyl(octanoyl) transferase: BKP64_11295.
4. [Glycine cleavage system H]-N6-octanoyl-L-lysine => Dihydrolipoylprotein. [Glycine cleavage system H]-N6-octanoyl-L-lysine + [Fe-S] cluster scaffold protein carrying a [4Fe-4S]2+ cluster + 2 S-Adenosyl-L-methionine + 2 Reduced [2Fe-2S] ferredoxin + 8 H+ <=> Dihydrolipoylprotein + [Fe-S] cluster scaffold protein + 2 Hydrogen sulfide + 4 Fe2+ + 2 L-Methionine + 2 5'-Deoxyadenosine + 2 Oxidized [2Fe-2S] ferredoxin (R12424, EC 2.8.1.8). Catalysed by lipoyl synthase: BKP64_11135.

[Glutathione biosynthesis, glutamate => glutathione (module M00118, complete in this genome)]
1. L-Glutamate => gamma-L-Glutamyl-L-cysteine. ATP + L-Glutamate + L-Cysteine <=> ADP + Orthophosphate + gamma-L-Glutamyl-L-cysteine (R00894, EC 6.3.2.2). Catalysed by glutamate---cysteine ligase: BKP64_13260.
2. gamma-L-Glutamyl-L-cysteine => Glutathione. ATP + gamma-L-Glutamyl-L-cysteine + Glycine <=> ADP + Orthophosphate + Glutathione (R00497, EC 6.3.2.3). Catalysed by glutathione synthase: BKP64_16260.

[Pimeloyl-ACP biosynthesis, BioC-BioH pathway, malonyl-ACP => pimeloyl-ACP (module M00572, partly present)]
1. Malonyl-[acyl-carrier protein] => Malonyl-[acp] methyl ester. S-Adenosyl-L-methionine + Malonyl-[acyl-carrier protein] <=> S-Adenosyl-L-homocysteine + Malonyl-[acp] methyl ester (R09543, EC 2.1.1.197). Catalysed by malonyl-CoA O-methyltransferase: BKP64_02015.
2. Malonyl-[acp] methyl ester => 3-Ketoglutaryl-[acp] methyl ester. Malonyl-[acp] methyl ester + Malonyl-[acyl-carrier protein] <=> 3-Ketoglutaryl-[acp] methyl ester + CO2 + Acyl-carrier protein (R10115, EC 2.3.1.179, 2.3.1.41). Catalysed by 3-oxoacyl-[acyl-carrier-protein] synthase I: BKP64_11160, BKP64_18835; 3-oxoacyl-[acyl-carrier-protein] synthase II: BKP64_03375.
3. 3-Ketoglutaryl-[acp] methyl ester => 3-Hydroxyglutaryl-[acp] methyl ester. 3-Ketoglutaryl-[acp] methyl ester + NADPH + H+ <=> 3-Hydroxyglutaryl-[acp] methyl ester + NADP+ (R10116, EC 1.1.1.100). Catalysed by 3-oxoacyl-[acyl-carrier protein] reductase: BKP64_02695, fabG (BKP64_03365).
4. 3-Hydroxyglutaryl-[acp] methyl ester => Enoylglutaryl-[acp] methyl ester. 3-Hydroxyglutaryl-[acp] methyl ester <=> Enoylglutaryl-[acp] methyl ester + H2O (R10117, EC 4.2.1.59). Catalysed by 3-hydroxyacyl-[acyl-carrier-protein] dehydratase: BKP64_08535.
5. Enoylglutaryl-[acp] methyl ester => Glutaryl-[acp] methyl ester. Enoylglutaryl-[acp] methyl ester + NADPH + H+ <=> Glutaryl-[acp] methyl ester + NADP+ (R10118, EC 1.3.1.10). Catalysed by enoyl-[acyl-carrier protein] reductase I: BKP64_05085.
6. Glutaryl-[acp] methyl ester => 3-Ketopimeloyl-[acp] methyl ester. Glutaryl-[acp] methyl ester + Malonyl-[acyl-carrier protein] <=> 3-Ketopimeloyl-[acp] methyl ester + CO2 + Acyl-carrier protein (R10119, EC 2.3.1.179, 2.3.1.41). Catalysed by 3-oxoacyl-[acyl-carrier-protein] synthase I: BKP64_11160, BKP64_18835; 3-oxoacyl-[acyl-carrier-protein] synthase II: BKP64_03375.
7. 3-Ketopimeloyl-[acp] methyl ester => 3-Hydroxypimeloyl-[acp] methyl ester. 3-Ketopimeloyl-[acp] methyl ester + NADPH + H+ <=> 3-Hydroxypimeloyl-[acp] methyl ester + NADP+ (R10120, EC 1.1.1.100). Catalysed by 3-oxoacyl-[acyl-carrier protein] reductase: BKP64_02695, fabG.
8. 3-Hydroxypimeloyl-[acp] methyl ester => Enoylpimeloyl-[acp] methyl ester. 3-Hydroxypimeloyl-[acp] methyl ester <=> Enoylpimeloyl-[acp] methyl ester + H2O (R10121, EC 4.2.1.59). Catalysed by 3-hydroxyacyl-[acyl-carrier-protein] dehydratase: BKP64_08535.
